Fatty Acid Metabolism in Lysinibacillus sphaericus LMG 22257
Subsystem of EMBL GEMs Lysinibacillus sphaericus LMG 22257, a genome-scale metabolic model of Lysinibacillus sphaericus LMG 22257. It holds 3 reactions.
The model file names no subsystems; reactions are grouped by the subsystem or pathway that their identifiers have in BiGG, VMH, KEGG or MetaCyc, so a group may be only a fragment of its pathway.

reaction | equation | compartment | EC | gene rule | PMID
Fatty acid oxidation (tetradecanoate) | ATP + 7 Coenzyme A + 6 Flavin adenine dinucleotide oxidized + 6 H2O + 6 Nicotinamide adenine dinucleotide + Tetradecanoate (n-C14:0) -> 7 Acetyl-CoA + AMP + 6 Flavin adenine dinucleotide reduced + 6 H+ + 6 Nicotinamide adenine dinucleotide - reduced + Diphosphate | cytosol | - | - | -
Fatty acid oxidation (octadecanoate) | ATP + 9 Coenzyme A + 8 Flavin adenine dinucleotide oxidized + 8 H2O + 8 Nicotinamide adenine dinucleotide + Octadecanoate (n-C18:0) -> 9 Acetyl-CoA + AMP + 8 Flavin adenine dinucleotide reduced + 8 H+ + 8 Nicotinamide adenine dinucleotide - reduced + Diphosphate | cytosol | - | - | -
PLCD | H2O + Phosphatidyl 1D myo inositol -> 1,2-Diacyl-sn-glycerol (dihexadecanoyl, n-C16:0) + H+ + 1D-myo-Inositol 1-phosphate | cytosol | - | - | -